One subsystem of filtered-Reactions.tbl (DriesClose/Validation-PaRMMoSaHN), a genome-scale metabolic model of an organism or community that the file does not name: 7 reactions and 1 gene.

reaction | equation | compartment | EC | gene rule | PMID
Phenyllactate:NAD+ oxidoreductase | NAD + PLCT <=> H+ + NADH + Phenylpyruvate | cytosol | 1.1.1.110, 1.1.1.222 | KMAKEL_00295 | -
Phenyllactate:NADP+ oxidoreductase | NADP + PLCT <=> H+ + NADPH + Phenylpyruvate | cytosol | 1.1.1.110, 1.1.1.222 | KMAKEL_00295 | -
Indolelactate:NAD+ oxidoreductase | NAD + Indolelactate <=> H+ + NADH + Indolepyruvate | cytosol | 1.1.1.110, 1.1.1.222 | KMAKEL_00295 | -
4-hydroxyphenyllactate:NAD+ oxidoreductase | NAD + HPL <=> H+ + NADH + p-hydroxyphenylpyruvate | cytosol | 1.1.1.110, 1.1.1.222 | KMAKEL_00295 | -
(R)-3-(4-hydroxyphenyl)lactate:NAD+ 2-oxidoreductase | NAD + (R)-3-(4-Hydroxyphenyl)lactate <=> H+ + NADH + p-hydroxyphenylpyruvate | cytosol | 1.1.1.110, 1.1.1.222 | KMAKEL_00295 | -
4-Hydroxyphenyllactate:NADP+ oxidoreductase | NADP + HPL <=> H+ + NADPH + p-hydroxyphenylpyruvate | cytosol | 1.1.1.110, 1.1.1.222 | KMAKEL_00295 | -
(R)-3-(4-hydroxyphenyl)lactate:NADP+ 2-oxidoreductase | NADP + (R)-3-(4-Hydroxyphenyl)lactate <=> H+ + NADPH + p-hydroxyphenylpyruvate | cytosol | 1.1.1.110, 1.1.1.222 | KMAKEL_00295 | -

Subsystem: L-phenylalanine degradation IV (mammalian, via side chain)